MegaModel for ASV00144 from 3 GCFs (ModelSEED/ProjectNotebooks): Valine, leucine, and isoleucine metabolism
Organism: an organism or community that the file does not name
18 reactions and 14 genes.
The model file names no subsystems; reactions are grouped by the subsystem or pathway that their identifiers have in BiGG, VMH, KEGG or MetaCyc, so a group may be only a fragment of its pathway.

reaction | equation | compartment | EC | gene rule | PMID
dihydroxy-acid dehydratase (2,3-dihydroxy-3-methylbutanoate) | (R)-2,3-Dihydroxy-3-methylbutanoate -> 3-methyl-2-oxobutanoate + H2O | cytosol | 4.2.1.9 | 768727.3.87.peg | -
3-methyl-2-oxobutanoate synthase | 3-Carboxy-3-hydroxy-4-methylpentanoate + CoA + H+ <-> 3-methyl-2-oxobutanoate + Acetyl-CoA + H2O | cytosol | 2.3.3.13, 4.1.3.12 | 768727.3.1025.peg | -
Valine Transaminase | L-valine + 2-Oxoglutarate <-> 3-methyl-2-oxobutanoate + L-glutamate | cytosol | 2.6.1.42, 2.6.1.6 | 768727.3.236_18.peg | -
Isoleucine Transaminase | L-isoleucine + 2-Oxoglutarate <-> 3-methyl-2-oxopentanoate + L-glutamate | cytosol | 2.6.1.42 | 768727.3.236_18.peg | -
Leucine Transaminase | 2-Oxoglutarate + L-leucine <-> 4-methyl-2-oxopentanoate + L-glutamate | cytosol | 2.6.1.42, 2.6.1.6, 2.6.1.67 | 768727.3.236_18.peg | -
3-isopropylmalate dehydrogenase (EC 1.1.1.85) | 3-Carboxy-2-hydroxy-4-methylpentanoate + NAD+ <-> 3-Carboxy-4-methyl-2-oxopentanoate + H+ + NADH | cytosol | 1.1.1.85 | 768727.3.1022.peg | -
2-Oxo-4-methyl-3-carboxypentanoate decarboxylation | 3-Carboxy-4-methyl-2-oxopentanoate + H+ -> 4-methyl-2-oxopentanoate + CO2 | cytosol | 1.1.1.85 | - | -
3-isopropylmalate dehydratase | 3-Carboxy-2-hydroxy-4-methylpentanoate <-> 2-Isopropylmaleate + H2O | cytosol | 4.2.1.33 | 768727.3.1023_16.peg or 768727.3.1024_15.peg | -
2-isopropylmalate hydratase | 2-Isopropylmaleate + H2O <-> 3-Carboxy-3-hydroxy-4-methylpentanoate | cytosol | 4.2.1.33 | 768727.3.1023_16.peg or 768727.3.1024_15.peg | -
ketol-acid reductoisomerase (2,3-dihydroxy-3-methylbutanoate) | (R)-2,3-Dihydroxy-3-methylbutanoate + NADP+ <-> (S)-2-Acetolactate + H+ + NADPH | cytosol | 1.1.1.86 | 768727.3.82.peg | -
(S)-2-Acetolactate isomerase | (S)-2-Acetolactate <-> 2-Oxo-3-hydroxyisovalerate | cytosol | 5.4.99.3, 1.1.1.86 | 768727.3.82.peg | -
ketol-acid reductoisomerase (2,3-dihydroxy-3-methylbutanoate) | (R)-2,3-Dihydroxy-3-methylbutanoate + NADP+ <-> 2-Oxo-3-hydroxyisovalerate + H+ + NADPH | cytosol | 1.1.1.86 | 768727.3.82.peg | -
L-Threonine Deaminase | L-threonine -> 2-Oxobutanoate + Ammonium | cytosol | 4.3.1.19 | 768727.3.86_2.peg | -
(S)-2-Aceto-2-hydroxybutanoate pyruvate-lyase (carboxylating) | 2-Oxobutanoate + Hydroxy ethyl Thiamin diphosphate <-> Thiamine diphosphate + (S)-2-Aceto-2-hydroxybutanoate | cytosol | 2.2.1.6 | 768727.3.1776_6.peg or 768727.3.1777_7.peg or 768727.3.84_7.peg or 768727.3.85_6.peg | -
(S)-2-Aceto-2-hydroxybutanoate isomerase | (S)-2-Aceto-2-hydroxybutanoate <-> (R)-3-Hydroxy-3-methyl-2-oxopentanoate | cytosol | 1.1.1.86, 5.4.99.3 | HMPREF9323_RS00430 or WP_004696844.1 or HMPREF9323_RS00430 or WP_004696844.1 | -
(R)-2,3-Dihydroxy-3-methylpentanoate:NADP+ oxidoreductase | (R)-2,3-Dihydroxy-3-methylpentanoate + NADP+ <-> (R)-3-Hydroxy-3-methyl-2-oxopentanoate + H+ + NADPH | cytosol | 1.1.1.86 | WP_004696844.1 or HMPREF9323_RS00430 or WP_004696844.1 or HMPREF9323_RS00430 | -
ketol-acid reductoisomerase (2-Acetolactate) | (S)-2-Aceto-2-hydroxybutanoate + H+ + NADPH <-> (R)-2,3-Dihydroxy-3-methylpentanoate + NADP+ | cytosol | 1.1.1.86 | 768727.3.82.peg | -
Dihydroxy-acid dehydratase (2,3-dihydroxy-3-methylpentanoate) | (R)-2,3-Dihydroxy-3-methylpentanoate -> 3-methyl-2-oxopentanoate + H2O | cytosol | 4.2.1.9 | 768727.3.87.peg | -

Genes: WP_004696844.1, HMPREF9323_RS00430, 768727.3.1025.peg, 768727.3.1776_6.peg, 768727.3.1777_7.peg, 768727.3.84_7.peg, 768727.3.85_6.peg, 768727.3.82.peg, 768727.3.87.peg, 768727.3.236_18.peg, 768727.3.1022.peg, 768727.3.1023_16.peg, 768727.3.1024_15.peg, 768727.3.86_2.peg